One subsystem of SRR9220002.asm1 (Gibbons-Lab/2021_microbiome_course_data), a genome-scale metabolic model of an organism or community that the file does not name: 171 reactions and 128 genes (part 2 of 2).
The model file names no subsystems; reactions are grouped by the subsystem or pathway that their identifiers have in BiGG, VMH, KEGG or MetaCyc, so a group may be only a fragment of its pathway.

reaction | equation | compartment | EC | gene rule | PMID
Maltose transport via PEP:Pyr PTS | Maltose [extracellular space] + Phosphoenolpyruvate [cytosol] => Maltose 6'-phosphate [cytosol] + Pyruvate [cytosol] | several | - | k141_5_108 or k141_5_307 or (k141_5_108 and k141_5_307) | -
D-Malate transport (transport mechanism unknown - evidence from biolog data) | D-Malate [extracellular space] <=> D-Malate [cytosol] | several | - | - | -
Mannobiose transport via ABC transporter | ATP [cytosol] + H2O [cytosol] + Mannobiose (beta-1,4) [extracellular space] => ADP [cytosol] + H+ [cytosol] + Mannobiose (beta-1,4) [cytosol] + Phosphate [cytosol] | several | - | k141_20_86 | -
Mannotriose transport via ABC transporter | ATP [cytosol] + H2O [cytosol] + Mannotriose (beta-1,4) [extracellular space] => ADP [cytosol] + H+ [cytosol] + Mannotriose (beta-1,4) [cytosol] + Phosphate [cytosol] | several | - | k141_20_86 | -
Mannotetraose transport via ABC transporter | ATP [cytosol] + H2O [cytosol] + Mannotetraose [extracellular space] => ADP [cytosol] + H+ [cytosol] + Mannotetraose [cytosol] + Phosphate [cytosol] | several | - | k141_20_86 | -
D-mannose transport via PEP:Pyr PTS | D-Mannose [extracellular space] + Phosphoenolpyruvate [cytosol] => D-Mannose 6-phosphate [cytosol] + Pyruvate [cytosol] | several | - | k141_5_108 or (k141_5_108 and k141_5_307) | -
Melibiose transport (transport mechanism unknown - evidence from biolog data) | Melibiose [extracellular space] <=> Melibiose [cytosol] | several | - | - | -
Melibiose transport via ABC system (import) | ATP [cytosol] + H2O [cytosol] + Melibiose [extracellular space] => ADP [cytosol] + H+ [cytosol] + Melibiose [cytosol] + Phosphate [cytosol] | several | - | k141_12_16 and k141_12_17 | -
D-methionine transport via ABC system | ATP [cytosol] + H2O [cytosol] + D-Methionine [extracellular space] => ADP [cytosol] + H+ [cytosol] + D-Methionine [cytosol] + Phosphate [cytosol] | several | - | (k141_20_148 and k141_28_36) or (k141_20_149 and k141_28_37) or (k141_28_36 and k141_28_37) or (k141_20_148 and k141_20_149 and k141_20_150) or (k141_28_35 and k141_28_36 and k141_28_37) or (k141_28_126 and k141_28_235 and k141_28_236 and k141_7_7) | -
L-Methionine S-oxide transport via ABC system | ATP [cytosol] + H2O [cytosol] + L-Methionine Sulfoxide [extracellular space] => ADP [cytosol] + H+ [cytosol] + L-Methionine Sulfoxide [cytosol] + Phosphate [cytosol] | several | - | k141_28_37 or (k141_20_148 and k141_28_37) | -
L-Methionine R-oxide transport via ABC system | ATP [cytosol] + H2O [cytosol] + L-methionine-R-sulfoxide [extracellular space] => ADP [cytosol] + H+ [cytosol] + L-methionine-R-sulfoxide [cytosol] + Phosphate [cytosol] | several | - | k141_28_37 or (k141_20_148 and k141_28_37) | -
L methionine R oxide transport via ABC system | ATP [cytosol] + H2O [cytosol] + L methionine R oxide [extracellular space] => ADP [cytosol] + H+ [cytosol] + L methionine R oxide [cytosol] + Phosphate [cytosol] | several | - | (k141_20_149 and k141_28_37) or (k141_28_126 and k141_28_235 and k141_28_236 and k141_7_7) | -
L methionine S oxide transport via ABC system | ATP [cytosol] + H2O [cytosol] + L Methionine S oxide [extracellular space] => ADP [cytosol] + H+ [cytosol] + L Methionine S oxide [cytosol] + Phosphate [cytosol] | several | - | (k141_20_149 and k141_28_37) or (k141_28_126 and k141_28_235 and k141_28_236 and k141_7_7) | -
L-methionine transport via ABC system | ATP [cytosol] + H2O [cytosol] + L-Methionine [extracellular space] => ADP [cytosol] + H+ [cytosol] + L-Methionine [cytosol] + Phosphate [cytosol] | several | - | k141_20_150 or k141_28_124 or k141_28_125 or k141_28_236 or k141_28_355 or k141_28_37 or k141_7_6 or (k141_20_148 and k141_20_150) or (k141_20_148 and k141_28_36) or (k141_20_148 and k141_28_37) or (k141_20_149 and k141_20_150) or (k141_20_149 and k141_28_37) or (k141_20_150 and k141_28_35) or (k141_28_35 and k141_28_37) or (k141_20_148 and k141_20_149 and k141_20_150) or (k141_20_148 and k141_20_149 and k141_28_37) or (k141_28_126 and k141_28_235 and k141_28_236 and k141_7_7) | -
Mannitol transport via PEP:Pyr PTS | D-Mannitol [extracellular space] + Phosphoenolpyruvate [cytosol] => D-Mannitol 1-phosphate [cytosol] + Pyruvate [cytosol] | several | - | k141_5_108 | -
Methanesulfonate transport via ABC system | ATP [cytosol] + H2O [cytosol] + Methanesulfonate [extracellular space] => ADP [cytosol] + H+ [cytosol] + Methanesulfonate [cytosol] + Phosphate [cytosol] | several | - | k141_7_56 | -
Sodium proton antiporter (H:NA is 2) | 2 H+ [extracellular space] + Sodium [cytosol] => 2 H+ [cytosol] + Sodium [extracellular space] | several | - | k141_21_120 or (k141_21_120 and k141_28_163) | -
L phenylalanine reversible transport via proton symport | H+ [extracellular space] + L-Phenylalanine [extracellular space] => H+ [cytosol] + L-Phenylalanine [cytosol] | several | - | k141_21_78 or (k141_21_118 and k141_5_236) | -
Phosphate transport via ABC system | ATP [cytosol] + H2O [cytosol] + Phosphate [extracellular space] => ADP [cytosol] + H+ [cytosol] + 2 Phosphate [cytosol] | several | 3.6.3.27 | k141_5_218 or k141_5_219 or k141_5_220 or (k141_5_218 and k141_5_220) or (k141_5_219 and k141_5_220) or (k141_5_217 and k141_5_219 and k141_5_220) or (k141_5_218 and k141_5_219 and k141_5_220) or (k141_5_217 and k141_5_218 and k141_5_219 and k141_5_220) | -
Propanoyl phosphate transport (transport mechanism unknown - evidence from biolog data) | Propanoyl phosphate [extracellular space] <=> Propanoyl phosphate [cytosol] | several | - | - | -
Diphosphate transport in via ABC system | ATP [cytosol] + H2O [cytosol] + Diphosphate [extracellular space] => ADP [cytosol] + H+ [cytosol] + Phosphate [cytosol] + Diphosphate [cytosol] | several | - | k141_5_220 | -
Tripeptide Opp3 transport | ATP [cytosol] + H2O [cytosol] + Proline-histidine-glutamine tripeptide [extracellular space] => ADP [cytosol] + H+ [cytosol] + Phosphate [cytosol] + Proline-histidine-glutamine tripeptide [cytosol] | several | - | k141_20_87 and k141_20_89 and k141_28_15 | -
L-proline transport via ABC system | ATP [cytosol] + H2O [cytosol] + L-Proline [extracellular space] => ADP [cytosol] + H+ [cytosol] + Phosphate [cytosol] + L-Proline [cytosol] | several | - | k141_15_15 or k141_20_183 or k141_28_124 or k141_28_125 or k141_28_236 or k141_28_355 or k141_7_6 | -
Putrescine transport via ABC system | ATP [cytosol] + H2O [cytosol] + Putrescine [extracellular space] => ADP [cytosol] + H+ [cytosol] + Phosphate [cytosol] + Putrescine [cytosol] | several | 3.6.3.31 | k141_21_20 or k141_5_131 or (k141_21_20 and k141_21_22) or (k141_21_20 and k141_2_29) or (k141_21_113 and k141_21_20 and k141_21_22) or (k141_21_20 and k141_21_22 and k141_5_59) | -
Agmatine/putrescine antiporter (periplasm) | Agmatine [periplasm] + Putrescine [cytosol] <=> Agmatine [cytosol] + Putrescine [periplasm] | several | - | k141_21_118 | -
Riboflavin transport in via proton symport | H+ [extracellular space] + Riboflavin C17H20N4O6 [extracellular space] => H+ [cytosol] + Riboflavin C17H20N4O6 [cytosol] | several | - | k141_20_177 | -
L-Rhamnose transport (transport mechanism unknown - evidence from biolog data) | L-Rhamnose [extracellular space] <=> L-Rhamnose [cytosol] | several | - | - | -
L-rhamnose transport (ATP-dependent) | ATP [cytosol] + H2O [cytosol] + L-Rhamnose [extracellular space] => ADP [cytosol] + H+ [cytosol] + Phosphate [cytosol] + L-Rhamnose [cytosol] | several | - | k141_15_35 and k141_20_59 and k141_20_88 and k141_20_89 | -
Salicin transport via PEP:Pyr PTS | Phosphoenolpyruvate [cytosol] + Salicin [extracellular space] => Pyruvate [cytosol] + Salicin 6-phosphate [cytosol] | several | - | k141_5_108 or (k141_5_108 and k141_5_307) | -
Tripeptide transport | ATP [cytosol] + H2O [cytosol] + Serine-glutamine-glycine tripeptide [extracellular space] => ADP [cytosol] + H+ [cytosol] + Phosphate [cytosol] + Serine-glutamine-glycine tripeptide [cytosol] | several | - | k141_20_87 and k141_20_89 and k141_28_15 | -
L-serine transport via ABC system (periplasm) | ATP [cytosol] + H2O [cytosol] + L-Serine [periplasm] => ADP [cytosol] + H+ [cytosol] + Phosphate [cytosol] + L-Serine [cytosol] | several | - | k141_21_90 and k141_21_91 and k141_21_92 and k141_21_93 and k141_21_94 | -
L serine reversible transport via proton symport | H+ [extracellular space] + L-Serine [extracellular space] => H+ [cytosol] + L-Serine [cytosol] | several | - | k141_21_118 or k141_5_6 | -
SKMt2 | H+ [extracellular space] + Shikimate [extracellular space] => H+ [cytosol] + Shikimate [cytosol] | several | - | k141_21_104 | -
Siderophore Mediated Iron Acquisition: Staphyloferrin A transport via ABC | ATP [cytosol] + H2O [cytosol] + Iron bound extracellular staphyloferrin B [extracellular space] => ADP [cytosol] + Fe2+ [cytosol] + H+ [cytosol] + Phosphate [cytosol] + Staphyloferrin B [cytosol] | several | - | k141_28_222 | -
STFRNBt | Staphyloferrin B [cytosol] => Staphyloferrin B [extracellular space] | several | - | - | -
Siderophore Mediated Iron Acquisition: Staphyloferrin B transport via ABC | ATP [cytosol] + H2O [cytosol] + Iron bound extracellular staphyloferrin A [extracellular space] => ADP [cytosol] + Fe2+ [cytosol] + H+ [cytosol] + Phosphate [cytosol] + Staphyloferrin A [cytosol] | several | - | k141_28_222 | -
Siderophore Mediated Iron Acquisition: Staphyloferrin A export | ATP [cytosol] + H2O [cytosol] + Staphyloferrin A [cytosol] => ADP [cytosol] + H+ [cytosol] + Phosphate [cytosol] + Staphyloferrin A [extracellular space] | several | - | k141_28_222 | -
Spermidine transport via ABC system | ATP [cytosol] + H2O [cytosol] + Spermidine [extracellular space] => ADP [cytosol] + H+ [cytosol] + Phosphate [cytosol] + Spermidine [cytosol] | several | 3.6.3.31 | k141_21_20 or k141_5_59 or (k141_21_20 and k141_21_22) or (k141_21_20 and k141_2_29) or (k141_21_113 and k141_21_20 and k141_21_22) | -
Sucrose ABC transporter (periplasm) | ATP [cytosol] + H2O [cytosol] + Sucrose [periplasm] => ADP [cytosol] + H+ [cytosol] + Phosphate [cytosol] + Sucrose [cytosol] | several | - | k141_19_22 and k141_2_35 and k141_5_59 | -
Sucrose transport via PEP:Pyr PTS | Phosphoenolpyruvate [cytosol] + Sucrose [extracellular space] => Pyruvate [cytosol] + Sucrose 6-phosphate [cytosol] | several | - | k141_5_108 or k141_5_307 or (k141_5_108 and k141_5_307) | -
Sulfate transport via ABC system | ATP [cytosol] + H2O [cytosol] + Sulfate [extracellular space] => ADP [cytosol] + H+ [cytosol] + Phosphate [cytosol] + Sulfate [cytosol] | several | 3.6.3.25 | k141_28_148 or k141_5_131 | -
Sulfur diffusion | Sulfur [extracellular space] <=> Sulfur [cytosol] | several | - | none (spontaneous) | -
Tartrate/succinate antiporter | Succinate [cytosol] + L-tartrate [extracellular space] <=> Succinate [extracellular space] + L-tartrate [cytosol] | several | - | - | -
Taurine transport via ABC system | ATP [cytosol] + H2O [cytosol] + Taurine [extracellular space] => ADP [cytosol] + H+ [cytosol] + Phosphate [cytosol] + Taurine [cytosol] | several | 3.6.3.36 | k141_20_190 or k141_28_401 or k141_7_56 | -
Thiamine transport via ABC system | ATP [cytosol] + H2O [cytosol] + Thiamin [extracellular space] => ADP [cytosol] + H+ [cytosol] + Phosphate [cytosol] + Thiamin [cytosol] | several | - | k141_20_190 | -
L threonine reversible transport via proton symport | H+ [extracellular space] + L-Threonine [extracellular space] => H+ [cytosol] + L-Threonine [cytosol] | several | - | k141_5_6 | -
Trehalose  transport via ABC system | ATP [cytosol] + H2O [cytosol] + Trehalose [extracellular space] => ADP [cytosol] + H+ [cytosol] + Phosphate [cytosol] + Trehalose [cytosol] | several | - | k141_12_17 or (k141_19_22 and k141_5_58) | -
Trehalose transport via PEP:Pyr PTS | Phosphoenolpyruvate [cytosol] + Trehalose [extracellular space] => Pyruvate [cytosol] + Alpha,alpha'-Trehalose 6-phosphate [cytosol] | several | 2.7.1.69 | k141_5_108 or (k141_5_108 and k141_5_307) | -
L tryptophan reversible transport via proton symport | H+ [extracellular space] + L-Tryptophan [extracellular space] => H+ [cytosol] + L-Tryptophan [cytosol] | several | - | k141_21_118 or k141_21_78 | -
Thiosulfate transport via ABC system | ATP [cytosol] + H2O [cytosol] + Thiosulfate [extracellular space] => ADP [cytosol] + H+ [cytosol] + Phosphate [cytosol] + Thiosulfate [cytosol] | several | 3.6.3.25 | k141_28_148 | -
L tyrosine reversible transport via proton symport | H+ [extracellular space] + L-Tyrosine [extracellular space] => H+ [cytosol] + L-Tyrosine [cytosol] | several | - | k141_21_118 or k141_21_78 | -
Urate permease | H+ [extracellular space] + Urate [extracellular space] => H+ [cytosol] + Urate [cytosol] | several | - | k141_28_260 or k141_28_326 | -
Uracil transport in via proton symport | H+ [extracellular space] + Uracil [extracellular space] => H+ [cytosol] + Uracil [cytosol] | several | - | k141_28_170 or k141_28_326 | -
L-valine transport via ABC system | ATP [cytosol] + H2O [cytosol] + L-Valine [extracellular space] => ADP [cytosol] + H+ [cytosol] + Phosphate [cytosol] + L-Valine [cytosol] | several | - | k141_28_124 or k141_28_125 or k141_28_236 or k141_28_355 or k141_7_6 or (k141_7_29 and k141_7_30 and k141_7_31 and k141_7_32) | -
L valine reversible transport via proton symport | H+ [extracellular space] + L-Valine [extracellular space] => H+ [cytosol] + L-Valine [cytosol] | several | - | k141_28_186 or k141_28_22 or (k141_28_186 and k141_28_187) | -
Xanthine transport in via proton symport | H+ [extracellular space] + Xanthine [extracellular space] => H+ [cytosol] + Xanthine [cytosol] | several | - | k141_28_260 | -
Xylotriose ABC transport | ATP [cytosol] + H2O [cytosol] + Xylotriose [extracellular space] => ADP [cytosol] + H+ [cytosol] + Phosphate [cytosol] + Xylotriose [cytosol] | several | - | k141_28_265 | -
Oligo-xylan ABC transport | ATP [cytosol] + H2O [cytosol] + Xylan (4 backbone units, 1 glcur side chain) [extracellular space] => ADP [cytosol] + H+ [cytosol] + Phosphate [cytosol] + Xylan (4 backbone units, 1 glcur side chain) [cytosol] | several | - | k141_28_265 or (k141_20_59 and k141_20_88 and k141_20_89 and k141_28_11) | -
Xylobiose ABC transport | ATP [cytosol] + H2O [cytosol] + Xylobiose [extracellular space] => ADP [cytosol] + H+ [cytosol] + Phosphate [cytosol] + Xylobiose [cytosol] | several | - | k141_28_265 | -
D-xylose transport via ABC system | ATP [cytosol] + H2O [cytosol] + D-Xylose [extracellular space] => ADP [cytosol] + H+ [cytosol] + Phosphate [cytosol] + D-Xylose [cytosol] | several | - | k141_28_265 or (k141_20_190 and k141_21_90) or (k141_20_59 and k141_20_88 and k141_20_89 and k141_28_11) | -
D-xylose transport in via proton symport | H+ [extracellular space] + D-Xylose [extracellular space] => H+ [cytosol] + D-Xylose [cytosol] | several | - | k141_5_96 | -
Facilitated diffusion | Folate [extracellular space] => Folate [cytosol] | several | - | k141_20_177 | -
Acetoin transport via ABC system | R Acetoin [extracellular space] + ATP [cytosol] + H2O [cytosol] => R Acetoin [cytosol] + ADP [cytosol] + H+ [cytosol] + Phosphate [cytosol] | several | - | k141_28_151 or (k141_28_45 and k141_28_47 and k141_28_503) | -
Acetoin efflux  via ABC system | R Acetoin [cytosol] + ATP [cytosol] + H2O [cytosol] => R Acetoin [extracellular space] + ADP [cytosol] + H+ [cytosol] + Phosphate [cytosol] | several | - | k141_28_45 and k141_28_47 and k141_28_503 | -
Cadminum transport out via antiport | Cadmium [cytosol] + H+ [extracellular space] + Potassium [extracellular space] => Cadmium [extracellular space] + H+ [cytosol] + Potassium [cytosol] | several | - | k141_20_34 | -
Potassium transport via uniport (facilitated diffusion) | Potassium [extracellular space] <=> Potassium [cytosol] | several | - | k141_28_509 | -
Ammonium transport out via K+ antiport | Potassium [cytosol] + Ammonium [extracellular space] => Potassium [extracellular space] + Ammonium [cytosol] | several | - | k141_5_47 | -
Potassium ABC transporter | ATP [cytosol] + H2O [cytosol] + Potassium [extracellular space] => ADP [cytosol] + H+ [cytosol] + Potassium [cytosol] + Phosphate [cytosol] | several | 3.6.3.10, 3.6.3.12 | k141_5_37 or k141_5_38 or (k141_5_37 and k141_5_38) or (k141_5_37 and k141_5_38 and k141_5_39) | -
Zinc transport out via antiport | H+ [extracellular space] + Potassium [extracellular space] + Zinc [cytosol] => H+ [cytosol] + Potassium [cytosol] + Zinc [extracellular space] | several | - | k141_20_34 | -
Zinc transport via ABC system | ATP [cytosol] + H2O [cytosol] + Zinc [extracellular space] => ADP [cytosol] + H+ [cytosol] + Phosphate [cytosol] + Zinc [cytosol] | several | 3.6.3.5 | k141_21_76 or k141_28_222 or k141_28_331 or k141_7_56 or (k141_28_221 and k141_28_222) or (k141_28_11 and k141_28_12 and k141_28_14) | -
Cobalt (Co+2) transport via diffusion (extracellular to cytoplasm) | Co2+ [cytosol] <=> Co2+ [extracellular space] | several | - | k141_28_375 | -
Cobalt transport via ABC system | ATP [cytosol] + Co2+ [extracellular space] + H2O [cytosol] => ADP [cytosol] + Co2+ [cytosol] + H+ [cytosol] + Phosphate [cytosol] | several | - | k141_20_177 or k141_28_148 or (k141_28_11 and k141_28_12 and k141_28_14) | -
Copper transport via ABC system | ATP [cytosol] + Copper [extracellular space] + H2O [cytosol] => ADP [cytosol] + Copper [cytosol] + H+ [cytosol] + Phosphate [cytosol] | several | 3.6.3.4 | k141_10_22 | -
Copper export via ATPase | ATP [cytosol] + Copper [cytosol] + H2O [cytosol] => ADP [cytosol] + Copper [extracellular space] + H+ [cytosol] + Phosphate [cytosol] | several | 3.6.3.4 | k141_10_22 | -
Magnesium transport via ABC system | ATP [cytosol] + H2O [cytosol] + Magnesium [extracellular space] => ADP [cytosol] + H+ [cytosol] + Magnesium [cytosol] + Phosphate [cytosol] | several | 3.6.3.2 | k141_20_95 or k141_28_375 | -
Magnesium transport in/out via permease (no H+) | Magnesium [cytosol] <=> Magnesium [extracellular space] | several | - | k141_28_375 | -
Manganese transport via ABC system | ATP [cytosol] + H2O [cytosol] + Manganese [extracellular space] => ADP [cytosol] + H+ [cytosol] + Manganese [cytosol] + Phosphate [cytosol] | several | 3.6.3.35 | k141_28_221 or k141_28_409 or k141_7_56 or (k141_28_222 and k141_28_223) | -
T0034b | ATP [cytosol] + H2O [cytosol] + Manganese [cytosol] => ADP [cytosol] + H+ [cytosol] + Manganese [extracellular space] + Phosphate [cytosol] | several | 3.6.3.35 | k141_28_221 | -
Manganese transport in via proton symport | H+ [extracellular space] + Manganese [extracellular space] => H+ [cytosol] + Manganese [cytosol] | several | - | k141_2_4 | -
Mn2t | 2 H+ [extracellular space] + Manganese [cytosol] => 2 H+ [cytosol] + Manganese [extracellular space] | several | - | k141_2_4 | -
Molybdate transport via ABC system | ATP [cytosol] + H2O [cytosol] + Molybdate [extracellular space] => ADP [cytosol] + H+ [cytosol] + Molybdate [cytosol] + Phosphate [cytosol] | several | 3.6.3.29 | k141_22_3 or k141_2_36 or (k141_20_190 and k141_7_43) | -
T06232b | ATP [cytosol] + H2O [cytosol] + Molybdate [cytosol] => ADP [cytosol] + H+ [cytosol] + Molybdate [extracellular space] + Phosphate [cytosol] | several | 3.6.3.29 | k141_20_190 and k141_7_43 | -
Nickel transport via ABC system | ATP [cytosol] + H2O [cytosol] + Nickel [extracellular space] => ADP [cytosol] + H+ [cytosol] + Nickel [cytosol] + Phosphate [cytosol] | several | 3.6.3.24 | k141_20_57 or k141_28_36 or (k141_20_87 and k141_20_88 and k141_28_11) or (k141_28_11 and k141_28_12 and k141_28_14) | -
Nickel transport in/out via permease(noH+) | Nickel [cytosol] <=> Nickel [extracellular space] | several | - | - | -
D-ribose transport via ABC system | ATP [cytosol] + H2O [cytosol] + D-Ribose [extracellular space] => ADP [cytosol] + H+ [cytosol] + Phosphate [cytosol] + D-Ribose [cytosol] | several | 3.6.3.17 | k141_20_177 or (k141_19_22 and k141_5_58) or (k141_28_503 and k141_2_19) or (k141_2_35 and k141_5_97) or (k141_19_22 and k141_27_3 and k141_28_543 and k141_5_97) | -
D ribose transport out via ABC system | ATP [cytosol] + H2O [cytosol] + D-Ribose [cytosol] => ADP [cytosol] + H+ [cytosol] + Phosphate [cytosol] + D-Ribose [extracellular space] | several | - | k141_20_177 | -

Subsystem: Transport